Organism: Saccharomyces cerevisiae S288C
Source: YMDB

## Reactions of these enzymes among the pathway's metabolites
1. PA(16:0/18:0) + Hydrogen Ion + Cytidine triphosphate => Pyrophosphate + CDP-DG(16:0/18:0); enzyme: Phosphatidate cytidylyltransferase (CDS1), Phosphatidate cytidylyltransferase, mitochondrial (TAM41)
2. CDP-DG(16:0/18:0) + Glycerol 3-phosphate => PGP(16:0/18:0) + Hydrogen Ion + Cytidine monophosphate; enzyme: CDP-diacylglycerol--glycerol-3-phosphate 3-phosphatidyltransferase (PGS1)
3. PGP(16:0/18:0) + Water => Phosphate + PG(16:0/18:0); enzyme: Phosphatidylglycerophosphatase GEP4, mitochondrial (GEP4)
4. PG(16:0/18:0) + CDP-DG(18:0/20:1(13Z)) => Cytidine monophosphate + Hydrogen Ion + CL(16:0/18:0/18:0/20:1(13Z)); enzyme: Cardiolipin synthase (CRD1)
5. CL(16:0/18:0/18:0/20:1(13Z)) => 1-MLCL(0:0/16:0/18:0/18:0); enzyme: Cld1p (N1P9W4)
6. 2-MLCL(16:0/18:0/18:0/0:0) => CL(16:0/18:0/18:0/20:1(13Z)); enzyme: Taz1p (N1NWI7)

## Proteins
Probable 1-acyl-sn-glycerol-3-phosphate acyltransferase (SLC1, YDL052C, P33333); Glycerol-3-phosphate O-acyltransferase 1 (GPT1, YBL011W, P32784); Glycerol-3-phosphate O-acyltransferase 2 (GPT2, YKR067W, P36148); Lysophospholipid acyltransferase (ALE1, YOR175C, Q08548); CDP-diacylglycerol--glycerol-3-phosphate 3-phosphatidyltransferase (PGS1, YCL004W, P25578); Phosphatidate cytidylyltransferase (CDS1, YBR029C, P38221); Cardiolipin synthase (CRD1, YDL142C, Q07560); Lipase 5 (TGL5, YOR081C, Q12043); Lipase 4 (TGL4, YKR089C, P36165); Phosphatidylglycerophosphatase GEP4, mitochondrial (GEP4, YHR100C, P38812); Taz1p (N1NWI7); Cld1p (N1P9W4); Mitochondrial distribution and morphology protein 35 (MDM35, YKL053C-A, O60200); Mitochondrial distribution and morphology protein 10 (MDM10, YAL010C, P18409); Maintenance of mitochondrial morphology protein 1 (MMM1, YLL006W, P41800); Mitochondrial distribution and morphology protein 34 (MDM34, YGL219C, P53083); Phosphatidate cytidylyltransferase, mitochondrial (TAM41, YGR046W, P53230); Protein UPS1, mitochondrial (UPS1, YLR193C, Q05776); Lysophosphatidic acid:oleoyl-CoA acyltransferase 1 (LOA1, YPR139C, Q06508); Mitochondrial distribution and morphology protein 12 (MDM12, YOL009C, Q92328)

## Metabolites
Coenzyme A; Glycerol 3-phosphate; Pyrophosphate; LPA(16:0/0:0); Cytidine triphosphate; Palmityl-CoA; Dihydroxyacetone phosphate; Cytidine monophosphate; NADPH; NADP; hexadec-2-enoyl-CoA; palmitoyl-CoA; hydron; water; phosphate; PA(16:0/16:1(9Z)); CL(16:0/18:0/18:0/20:1(13Z)); 1-MLCL(0:0/16:0/18:0/18:0); 2-MLCL(16:0/18:0/18:0/0:0); CDP-DG(16:0/18:0); CDP-DG(18:0/20:1(13Z)); PA(16:0/18:0); PGP(16:0/18:0); PG(16:0/18:0); Glycerone phosphate

Pathway: Cardiolipin Biosynthesis CL(16:0/18:0/18:0/20:1(13Z)) (PW012590)